One subsystem of iCBI665 (maranasgroup/iCTH669), a genome-scale metabolic model of an organism or community that the file does not name: 5 reactions and 7 genes.
The model file names no subsystems; reactions are grouped by the subsystem or pathway that their identifiers have in BiGG, VMH, KEGG or MetaCyc, so a group may be only a fragment of its pathway.

1. Transketolase, EC 2.2.1.1
   Glyceraldehyde3 phosphate + Sedoheptulose7 phosphate ⇌ ribose 5 phosphate + D Xylulose5 phosphate  (cytosol_0)
   Genes: CLO1313_RS00385_CDS_1 [CLO1313_RS00385] or CLO1313_RS00390_CDS_1 [CLO1313_RS00390] or CLO1313_RS01525_CDS_1 [CLO1313_RS01525] or CLO1313_RS01530_CDS_1 [CLO1313_RS01530]

2. Ribose-5-phosphate isomerase, EC 5.3.1.6
   ribose 5 phosphate ⇌ D Ribulose5 phosphate  (cytosol_0)
   Genes: CLO1313_RS00950_CDS_1 [CLO1313_RS00950]

3. Ribulose 5-phosphate 3-epimerase, EC 5.1.3.1
   D Ribulose5 phosphate ⇌ D Xylulose5 phosphate  (cytosol_0)
   Genes: CLO1313_RS08390_CDS_1 [CLO1313_RS08390]

4. Transketolase, EC 2.2.1.1
   D fructose 6 phosphate + Glyceraldehyde3 phosphate ⇌ D Erythrose4 phosphate + D Xylulose5 phosphate  (cytosol_0)
   Genes: CLO1313_RS00385_CDS_1 [CLO1313_RS00385] or CLO1313_RS00390_CDS_1 [CLO1313_RS00390] or CLO1313_RS01525_CDS_1 [CLO1313_RS01525] or CLO1313_RS01530_CDS_1 [CLO1313_RS01530]

5. Sedoheptulose 1,7-bisphosphate D-glyceraldehyde-3-phosphate-lyase, EC 4.1.2.13
   Sedoheptulose 1 7 bisphosphate ⇌ Glycerone phosphate + D Erythrose4 phosphate  (cytosol_0)
   Genes: CLO1313_RS09480_CDS_1 [CLO1313_RS09480]

Genes: CLO1313_RS00950_CDS_1, CLO1313_RS08390_CDS_1, CLO1313_RS00385_CDS_1, CLO1313_RS00390_CDS_1, CLO1313_RS01525_CDS_1, CLO1313_RS01530_CDS_1, CLO1313_RS09480_CDS_1

Subsystem: Pentose phosphate pathway